formaldehyde oxidation I in an organism or community that the file does not name
Subsystem of CAG-269_sp944387495 (ParkinsonLab/Chicken_microbiome), a genome-scale metabolic model of an organism or community that the file does not name. It holds 4 reactions and 1 gene.

reaction | equation | compartment | EC | gene rule | PMID
rxn00558_c0: D-glucose-6-phosphate aldose-ketose-isomerase | D-glucose-6-phosphate <-> D-fructose-6-phosphate | cytosol | 5.3.1.9 | k141_53_2144_876 | -
rxn02380_c0: beta-D-Glucose 6-phosphate ketol-isomerase | beta-D-Glucose 6-phosphate <-> D-fructose-6-phosphate | cytosol | 5.3.1.9 | k141_53_2144_876 | -
rxn01977_c0: alpha-D-Glucose 6-phosphate ketol-isomerase | D-glucose-6-phosphate <-> beta-D-Glucose 6-phosphate | cytosol | 5.3.1.9 | k141_53_2144_876 | -
rxn15364_c0: alpha-D-Glucose 6-phosphate ketol-isomerase | 6-O-phosphonato-alpha-D-glucopyranose <-> 6-O-phosphonato-beta-D-fructofuranose | cytosol | 5.3.1.9 | k141_53_2144_876 | -